AGORA2 Streptococcus agalactiae FSL S3 034: Peptide metabolism
Organism: Streptococcus agalactiae FSL S3 034
18 reactions and 3 genes.

- L-alanyl-L-aspartate + Water ⇌ L-alanine + L-aspartate in the cytosol. Hydrolysis of L-alanyl-L-aspartate (EC 3.4.11.23), encoded by (SAG0019_RS0111620 or QOR44_RS04050 [WP_000631567.1]) or SAG0019_RS0110200. MetaNetX MNXR63966.
- L-alanyl-L-glutamine + Water ⇌ L-alanine + L-glutamine in the cytosol. Hydrolysis of L-alanyl-L-glutamine (EC 3.4.11.23), encoded by (SAG0019_RS0111620 or QOR44_RS04050 [WP_000631567.1]) or SAG0019_RS0110200. MetaNetX MNXR63967.
- L-alanyl-L-glutamate + Water ⇌ L-alanine + L-glutamate in the cytosol. Hydrolysis of L-alanyl-L-glutamate (EC 3.4.11.23), encoded by (QOR44_RS04050 [WP_000631567.1] or SAG0019_RS0111620) or SAG0019_RS0110200. MetaNetX MNXR46338.
- L-alanylglycine + Water ⇌ L-alanine + Glycine in the cytosol. Hydrolysis of L-alanylglycine (EC 3.4.11.23), encoded by (QOR44_RS04050 [WP_000631567.1] or SAG0019_RS0111620) or SAG0019_RS0110200. MetaNetX MNXR63968.
- L-alanyl-L-histidine + Water ⇌ L-alanine + L-histidine in the cytosol. Hydrolysis of L-alanyl-L-histidine (EC 3.4.11.23), encoded by (QOR44_RS04050 [WP_000631567.1] or SAG0019_RS0111620) or SAG0019_RS0110200. MetaNetX MNXR63969.
- L-alanyl-L-leucine + Water ⇌ L-alanine + L-leucine in the cytosol. Hydrolysis of L-alanyl-L-leucine (EC 3.4.11.23), encoded by (QOR44_RS04050 [WP_000631567.1] or SAG0019_RS0111620) or SAG0019_RS0110200. MetaNetX MNXR14387.
- L-alanyl-L-threonine + Water ⇌ L-alanine + L-threonine in the cytosol. Hydrolysis of L-alanyl-L-threonine (EC 3.4.11.23), encoded by (SAG0019_RS0111620 or QOR44_RS04050 [WP_000631567.1]) or SAG0019_RS0110200. MetaNetX MNXR80879.
- Water + L-methionyl-L-alanine ⇌ L-alanine + L-methionine in the cytosol. Hydrolysis of L-methionyl-L-alanine (EC 3.4.11.23), encoded by (QOR44_RS04050 [WP_000631567.1] or SAG0019_RS0111620) or SAG0019_RS0110200. MetaNetX MNXR80876.
- Glycyl-L-methionine + Water ⇌ Glycine + L-methionine in the cytosol. Hydrolysis of Glycyl-L-methionine (EC 3.4.11.23), encoded by (QOR44_RS04050 [WP_000631567.1] or SAG0019_RS0111620) or SAG0019_RS0110200. MetaNetX MNXR63965.
- Glycyl-L-asparagine + Water ⇌ L-asparagine + Glycine in the cytosol. Hydrolysis of Glycyl-L-asparagine (EC 3.4.11.23), encoded by (QOR44_RS04050 [WP_000631567.1] or SAG0019_RS0111620) or SAG0019_RS0110200. MetaNetX MNXR63971.
- Glycyl-L-aspartate + Water ⇌ L-aspartate + Glycine in the cytosol. Hydrolysis of Glycyl-L-aspartate (EC 3.4.11.23), encoded by (QOR44_RS04050 [WP_000631567.1] or SAG0019_RS0111620) or SAG0019_RS0110200. MetaNetX MNXR63975.
- Glycyl-L-glutamine + Water ⇌ L-glutamine + Glycine in the cytosol. Hydrolysis of Glycyl-L-glutamine (EC 3.4.11.23), encoded by (QOR44_RS04050 [WP_000631567.1] or SAG0019_RS0111620) or SAG0019_RS0110200. MetaNetX MNXR63972.
- Glycyl-L-glutamate + Water ⇌ L-glutamate + Glycine in the cytosol. Hydrolysis of Glycyl-L-glutamate (EC 3.4.11.23), encoded by (SAG0019_RS0111620 or QOR44_RS04050 [WP_000631567.1]) or SAG0019_RS0110200. MetaNetX MNXR63973.
- Glycylleucine + Water ⇌ Glycine + L-leucine in the cytosol. Hydrolysis of Glycylleucine (EC 3.4.11.2), encoded by (SAG0019_RS0111620 or QOR44_RS04050 [WP_000631567.1]) or SAG0019_RS0110200. MetaNetX MNXR100349.
- Glycylphenylalanine + Water ⇌ Glycine + L-phenylalanine in the cytosol. Hydrolysis of Glycylphenylalanine (EC 3.4.11.2), encoded by (QOR44_RS04050 [WP_000631567.1] or SAG0019_RS0111620) or SAG0019_RS0110200. MetaNetX MNXR100357.
- Glycylproline + Water ⇌ Glycine + L-proline in the cytosol. Hydrolysis of Prolylglycine (EC 3.4.13.18), encoded by (SAG0019_RS0111620 or QOR44_RS04050 [WP_000631567.1]) or SAG0019_RS0110200. MetaNetX MNXR100360.
- Glycyl-L-tyrosine + Water ⇌ Glycine + L-tyrosine in the cytosol. Hydrolysis of Glycyl-L-tyrosine (EC 3.4.11.23), encoded by (SAG0019_RS0111620 or QOR44_RS04050 [WP_000631567.1]) or SAG0019_RS0110200. MetaNetX MNXR29607.
- Gly-Cys + Water → L-cysteine + Glycine in the cytosol. Gly-Cys aminopeptidase, encoded by (QOR44_RS04050 [WP_000631567.1] or SAG0019_RS0111620) or SAG0019_RS0110200. MetaNetX MNXR29604.

Genes: SAG0019_RS0111620, QOR44_RS04050, SAG0019_RS0110200